Metabolism of xenobiotics by cytochrome P450 in Hoylesella buccalis ATCC 35310
Subsystem of 679190.3 (emmamglass/bacterialvaginosis_interactions), a genome-scale metabolic model of Hoylesella buccalis ATCC 35310. It holds 19 reactions and 1 gene.
The model file names no subsystems; reactions are grouped by the subsystem or pathway that their identifiers have in BiGG, VMH, KEGG or MetaCyc, so a group may be only a fragment of its pathway.
Identifiers like ges:VT84_03795 are KEGG genes, often of other species, which seem to stand in for this genome's matching genes.

1. glutathione-S-transferase (rxn16246_c), EC 2.5.1.18
   GSH + 2,3-Epoxyaflatoxin B1 ⇌ Aflatoxin B1exo-8,9-epoxide-GSH  (cytosol)
   Genes: ges:VT84_03795

2. 1,1-Dichloroethylene-Epoxide:Glutathione S-(Chloroepoxyethyl)Transferase [2-(S-Glutathionyl)Acetyl-Chloride-Forming] (rxn04895_c), EC 2.5.1.18
   2,2-Dichlorooxirane + GSH ⇌ 2-(S-Glutathionyl)acetyl chloride + Cl- + H+  (cytosol)
   Genes: ges:VT84_03795

3. Trichloroethene:Glutathione S-(1,2-Dichlorovinyl)Transferase (rxn04903_c), EC 2.5.1.18
   TCE + GSH ⇌ DCVG + H+ + Cl-  (cytosol)
   Genes: ges:VT84_03795

4. 2-(S-Glutathionyl)Acetyl-Chloride:Glutathione 2-(S-Glutathionyl)Acetyltransferase (rxn07181_c), EC 2.5.1.18
   GSH + 2-(S-Glutathionyl)acetyl chloride ⇌ 2-(S-Glutathionyl)acetyl glutathione + H+ + Cl-  (cytosol)
   Genes: ges:VT84_03795

5. Chloroacetyl-Chloride:Glutathione S-Chloroacetyltransferase (rxn04896_c), EC 2.5.1.18
   Chloroacetyl chloride + GSH ⇌ S-(2-Chloroacetyl)glutathione + H+ + Cl-  (cytosol)
   Genes: ges:VT84_03795

6. 1-Nitro-5-Hydroxy-6-Glutathionyl-5,6-Dihydronaphthalene Glutathione-Lyase (Epoxide-Forming) (rxn04832_c), EC 2.5.1.18
   1-Nitronaphthalene-5,6-oxide + GSH ⇌ 1-Nitro-5-hydroxy-6-glutathionyl-5,6-dihydronaphthalene  (cytosol)
   Genes: ges:VT84_03795

7. 1-Nitro-7-Hydroxy-8-Glutathionyl-7,8-Dihydronaphthalene Glutathione-Lyase (Epoxide-Forming) (rxn04830_c), EC 2.5.1.18
   1-Nitronaphthalene-7,8-oxide + GSH ⇌ 1-Nitro-7-hydroxy-8-glutathionyl-7,8-dihydronaphthalene  (cytosol)
   Genes: ges:VT84_03795

8. 2,3-Dihydro-2-S-Glutathionyl-3-Hydroxy Bromobenzene Glutathione-Lyase (Epoxide-Forming) (rxn04873_c), EC 2.5.1.18
   Bromobenzene-2,3-oxide + GSH ⇌ 2,3-Dihydro-2-S-glutathionyl-3-hydroxy bromobenzene  (cytosol)
   Genes: ges:VT84_03795

9. 7,8-dihydro-7-hydroxy-8-S-glutathionyl-benzo[a]pyrene hydrolase (rxn15652_c), EC 2.5.1.18
   Benzo[a]pyrene-cis-7,8-dihydrodiol + GSH ⇌ 7,8-Dihydro-7-hydroxy-8-S-glutathionyl-benzo[a]pyrene + H2O  (cytosol)
   Genes: ges:VT84_03795

10. (1S)-Hydroxy-(2S)-Glutathionyl-1,2-Dihydronaphthalene Glutathione-Lyase (Epoxide-Forming) (rxn04811_c), EC 2.5.1.18
   (1S,2R)-Naphthalene epoxide + GSH ⇌ (1S)-Hydroxy-(2S)-glutathionyl-1,2-dihydronaphthalene  (cytosol)
   Genes: ges:VT84_03795

11. S-(2,2-Dichloro-1-Hydroxy)Ethyl-Glutathione 2,2-Dichloroacetaldehyde-Lyase (Glutathione-Forming) (rxn04894_c), EC 2.5.1.18
   2,2-Dichloroacetaldehyde + GSH ⇌ S-(2,2-Dichloro-1-hydroxy)ethyl glutathione  (cytosol)
   Genes: ges:VT84_03795

12. 4,5-Dihydro-4-Hydroxy-5-S-Glutathionyl-Benzo[A]Pyrene Glutathione-Lyase (Epoxide-Forming) (rxn04886_c), EC 2.5.1.18
   Benzo[a]pyrene-4,5-oxide + GSH ⇌ 4,5-Dihydro-4-hydroxy-5-S-glutathionyl-benzo[a]pyrene  (cytosol)
   Genes: ges:VT84_03795

13. 2-Bromoacetaldehyde:Glutathione S-(Formylmethyl)Transferase (rxn31883_c), EC 2.5.1.18
   2-Bromoacetaldehyde + GSH ⇌ HBr + S-(Formylmethyl)glutathione + H+  (cytosol)
   Genes: ges:VT84_03795

14. 1,2-Dibromoethane:Glutathione Ethylenetransferase (rxn32152_c), EC 2.5.1.18
   1,2-Dibromoethane + GSH ⇌ Glutathione episulfonium ion + H+ + 2 HBr  (cytosol)
   Genes: ges:VT84_03795

15. (1R)-Glutathionyl-(2R)-Hydroxy-1,2-Dihydronaphthalene Glutathione-Lyase (Epoxide-Forming) (rxn04810_c), EC 2.5.1.18
   GSH + (1S,2R)-Naphthalene epoxide ⇌ (1R)-Glutathionyl-(2R)-hydroxy-1,2-dihydronaphthalene  (cytosol)
   Genes: ges:VT84_03795

16. 3,4-Dihydro-3-Hydroxy-4-S-Glutathionyl Bromobenzene Glutathione-Lyase (Epoxide-Forming) (rxn04872_c), EC 2.5.1.18
   Bromobenzene-3,4-oxide + GSH ⇌ 3,4-Dihydro-3-hydroxy-4-S-glutathionyl bromobenzene  (cytosol)
   Genes: ges:VT84_03795

17. 1-Nitro-5-Glutathionyl-6-Hydroxy-5,6-Dihydronaphthalene Glutathione-Lyase (Epoxide-Forming) (rxn04833_c), EC 2.5.1.18
   GSH + 1-Nitronaphthalene-5,6-oxide ⇌ 1-Nitro-5-glutathionyl-6-hydroxy-5,6-dihydronaphthalene  (cytosol)
   Genes: ges:VT84_03795

18. (1R)-Hydroxy-(2R)-Glutathionyl-1,2-Dihydronaphthalene Glutathione-Lyase (Epoxide-Forming) (rxn04809_c), EC 2.5.1.18
   (1R,2S)-Naphthalene epoxide + GSH ⇌ (1R)-Hydroxy-(2R)-glutathionyl-1,2-dihydronaphthalene  (cytosol)
   Genes: ges:VT84_03795

19. 1-Nitro-7-Glutathionyl-8-Hydroxy-7,8-Dihydronaphthalene Glutathione-Lyase (Epoxide-Forming) (rxn04831_c), EC 2.5.1.18
   GSH + 1-Nitronaphthalene-7,8-oxide ⇌ 1-Nitro-7-glutathionyl-8-hydroxy-7,8-dihydronaphthalene  (cytosol)
   Genes: ges:VT84_03795